Transport, Inner Membrane in Mycobacterium haemophilum DSM 44634
Subsystem of KBase model GCF_000340435.2, a genome-scale metabolic model of Mycobacterium haemophilum DSM 44634. It holds 10 reactions and 13 genes.
The model file names no subsystems; reactions are grouped by the subsystem or pathway that their identifiers have in BiGG, VMH, KEGG or MetaCyc, so a group may be only a fragment of its pathway.

reaction | equation | compartment | EC | gene rule | PMID
Cob(1)alamin transport via ABC system | H2O [cytosol] + ATP [cytosol] + Cbl [extracellular space] → ADP [cytosol] + Phosphate [cytosol] + H+ [cytosol] + Cbl [cytosol] | several | 3.6.3.33 | B586_RS03890 and B586_RS03895 | -
ATP phosphohydrolase (disaccharide-importing) | H2O [cytosol] + ATP [cytosol] + Amylotriose [extracellular space] → ADP [cytosol] + Phosphate [cytosol] + H+ [cytosol] + Amylotriose [cytosol] | several | 3.6.3.18 | B586_RS14510 and B586_RS14515 and B586_RS14505 and B586_RS14500 | -
Maltose-ABC transport | H2O [cytosol] + ATP [cytosol] + Maltose [extracellular space] → ADP [cytosol] + Phosphate [cytosol] + H+ [cytosol] + Maltose [cytosol] | several | 3.6.3.18, 3.6.3.19, 3.A.1.1.- | B586_RS14500 or (B586_RS14510 and B586_RS14515 and B586_RS14505) | -
acetoacetate transport via proton symport | H+ [extracellular space] + Acetoacetate [extracellular space] ⇌ H+ [cytosol] + Acetoacetate [cytosol] | several | - | B586_RS11060 | -
Butyrate transport via proton symport, reversible | H+ [extracellular space] + Butyrate [extracellular space] ⇌ H+ [cytosol] + Butyrate [cytosol] | several | - | B586_RS11060 | -
Glycine betaine transport via ABC system | H2O [cytosol] + ATP [cytosol] + BET [extracellular space] → ADP [cytosol] + Phosphate [cytosol] + H+ [cytosol] + BET [cytosol] | several | 3.A.1.12.- | B586_RS18795 or B586_RS18790 or B586_RS18805 | -
nonpolar-amino-acid-transporting ATPase | H2O [cytosol] + ATP [cytosol] + L-Proline [extracellular space] → ADP [cytosol] + Phosphate [cytosol] + H+ [cytosol] + L-Proline [cytosol] | several | 3.6.3.22 | B586_RS18795 or B586_RS18790 | -
manganese transport in via proton symport | Mn2+ [extracellular space] + H+ [extracellular space] → Mn2+ [cytosol] + H+ [cytosol] | several | 2.A.55.-.- | B586_RS16115 and B586_RS00730 | -
maltohexaose transport via ABC system | H2O [cytosol] + ATP [cytosol] + Maltohexaose [extracellular space] → ADP [cytosol] + Phosphate [cytosol] + H+ [cytosol] + Maltohexaose [cytosol] | several | - | B586_RS14510 or B586_RS14505 or B586_RS14500 or B586_RS14515 | -
ATP phosphohydrolase (polar-amino-acid-importing) | H2O [cytosol] + ATP [cytosol] + L-Glutamine [extracellular space] → ADP [cytosol] + Phosphate [cytosol] + L-Glutamine [cytosol] + H+ [cytosol] | several | 3.6.3.21, 7.4.2.1 | B586_RS02235 | -